SRR9206320.asm1 (Gibbons-Lab/2021_microbiome_course_data): Metabolite Repair
Organism: an organism or community that the file does not name
8 reactions and 2 genes.
The model file names no subsystems; reactions are grouped by the subsystem or pathway that their identifiers have in BiGG, VMH, KEGG or MetaCyc, so a group may be only a fragment of its pathway.

1. NADH hydratase (NADHHR)
   H2O + NADH → (R)-NADHX  (cytosol)
   Genes: k141_116_86 (can also be spontaneous)

2. NADHX epimerase (NADHXE)
   Adenosine 5'-(3-{5-[(2S)-5-carbamoyl-2-hydroxy-3,4-dihydropyridin-1-yl]-5-deoxy-?-D-ribofuranosyl} dihydrogen diphosphate) ⇌ (R)-NADHX  (cytosol)
   Genes: k141_45_24

3. NADH hydratase (NADHHS)
   H2O + NADH → Adenosine 5'-(3-{5-[(2S)-5-carbamoyl-2-hydroxy-3,4-dihydropyridin-1-yl]-5-deoxy-?-D-ribofuranosyl} dihydrogen diphosphate)  (cytosol)
   Genes: k141_116_86 (can also be spontaneous)

4. NADHX dehydratase (NADHXD)
   ADP + Adenosine 5'-(3-{5-[(2S)-5-carbamoyl-2-hydroxy-3,4-dihydropyridin-1-yl]-5-deoxy-?-D-ribofuranosyl} dihydrogen diphosphate) → AMP + H+ + NADH + Phosphate  (cytosol)
   Genes: k141_45_24

5. NADPH hydratase (NADPHHR)
   H2O + NADPH → (R)-NADPHX  (cytosol)
   Genes: k141_116_86 (can also be spontaneous)

6. NADPHX epimerase (NADPHXE)
   (R)-NADPHX ⇌ (S)-NADPHX  (cytosol)
   Genes: k141_45_24

7. NADPHX dehydratase (NADPHXD)
   ADP + (S)-NADPHX → AMP + H+ + NADPH + Phosphate  (cytosol)
   Genes: k141_45_24

8. NADPH hydratase (NADPHHS)
   H2O + NADPH → (S)-NADPHX  (cytosol)
   Genes: k141_116_86 (can also be spontaneous)

Genes: k141_116_86, k141_45_24